AGORA2 Streptococcus anginosus SK1138: Transport, extracellular
Organism: Streptococcus anginosus SK1138
120 reactions and 111 genes.

1. 1,2 diacylglycerol transport (extracellular to cytoplasm, n-C18:0) (12DGR180ti)
   1,2-Diacyl-sn-glycerol (dioctadecanoyl, n-C18:0) [extracellular space] → 1,2-Diacyl-sn-glycerol (dioctadecanoyl, n-C18:0) [cytosol]

2. Acetaldehyde Reversible Transport (ACALDt)
   Acetaldehyde [extracellular space] ⇌ Acetaldehyde [cytosol]
   MetaNetX MNXR95212

3. N-Acetyl-D-glucosamine transport via PEP:Pyr PTS (ACGApts), EC 2.7.1.69
   N-acetyl-D-glucosamine [extracellular space] + Phosphoenolpyruvate [cytosol] → N-acetyl-D-glucosamine 6-phosphate(2-) [cytosol] + Pyruvate [cytosol]
   Genes: HMPREF1126_RS05015 and unknown genes
   MetaNetX MNXR81468

4. R acetoin diffusion (ACTNdiff)
   (R)-Acetoin [extracellular space] ⇌ (R)-Acetoin [cytosol]

5. acetate transporter (ACtr)
   Acetate [extracellular space] ⇌ Acetate [cytosol]

6. L-alanyl-L-aspartate transport via ABC system (ALAASPabc)
   L-alanyl-L-aspartate [extracellular space] + ATP [cytosol] + H2O [cytosol] → ADP [cytosol] + L-alanyl-L-aspartate [cytosol] + H+ [cytosol] + phosphate [cytosol]
   Genes: HMPREF1126_RS00940 or HMPREF1126_RS00950 or HMPREF1126_RS00945 or (HMPREF1126_RS00965 or HMPREF1126_RS00960 or HMPREF1126_RS08780)
   MetaNetX MNXR66728

7. L-alanyl-L-glutamine transport via ABC system (ALAGLNabc)
   L-alanyl-L-glutamine [extracellular space] + ATP [cytosol] + H2O [cytosol] → ADP [cytosol] + L-alanyl-L-glutamine [cytosol] + H+ [cytosol] + phosphate [cytosol]
   Genes: HMPREF1126_RS00940 or HMPREF1126_RS00950 or HMPREF1126_RS00945 or (HMPREF1126_RS08780 or HMPREF1126_RS00965 or HMPREF1126_RS00960)
   MetaNetX MNXR66733

8. L-alanyl-L-glutamate transport via ABC system (ALAGLUabc)
   L-alanyl-L-glutamate [extracellular space] + ATP [cytosol] + H2O [cytosol] → ADP [cytosol] + L-alanyl-L-glutamate [cytosol] + H+ [cytosol] + phosphate [cytosol]
   Genes: HMPREF1126_RS00940 or HMPREF1126_RS00950 or HMPREF1126_RS00945 or (HMPREF1126_RS00960 or HMPREF1126_RS00965 or HMPREF1126_RS08780)
   MetaNetX MNXR27782

9. L-alanylglycine transport via ABC system (ALAGLYabc)
   L-alanylglycine [extracellular space] + ATP [cytosol] + H2O [cytosol] → ADP [cytosol] + L-alanylglycine [cytosol] + H+ [cytosol] + phosphate [cytosol]
   Genes: HMPREF1126_RS00940 or HMPREF1126_RS00950 or HMPREF1126_RS00945 or (HMPREF1126_RS08780 or HMPREF1126_RS00960 or HMPREF1126_RS00965)
   MetaNetX MNXR66734

10. L-alanyl-L-histidine transport via ABC system (ALAHISabc)
   L-alanyl-L-histidine [extracellular space] + ATP [cytosol] + H2O [cytosol] → ADP [cytosol] + L-alanyl-L-histidine [cytosol] + H+ [cytosol] + phosphate [cytosol]
   Genes: HMPREF1126_RS00940 or HMPREF1126_RS00950 or HMPREF1126_RS00945 or (HMPREF1126_RS08780 or HMPREF1126_RS00965 or HMPREF1126_RS00960)
   MetaNetX MNXR66735

11. L-alanyl-L-leucine transport via ABC system (ALALEUabc)
   L-alanyl-L-leucine [extracellular space] + ATP [cytosol] + H2O [cytosol] → ADP [cytosol] + L-alanyl-L-leucine [cytosol] + H+ [cytosol] + phosphate [cytosol]
   Genes: HMPREF1126_RS00940 or HMPREF1126_RS00950 or HMPREF1126_RS00945 or (HMPREF1126_RS08780 or HMPREF1126_RS00965 or HMPREF1126_RS00960)
   MetaNetX MNXR66736

12. L-alanyl-L-threonine transport via ABC system (ALATHRabc)
   L-alanyl-L-threonine [extracellular space] + ATP [cytosol] + H2O [cytosol] → ADP [cytosol] + L-alanyl-L-threonine [cytosol] + H+ [cytosol] + phosphate [cytosol]
   Genes: HMPREF1126_RS00940 or HMPREF1126_RS00950 or HMPREF1126_RS00945 or (HMPREF1126_RS00965 or HMPREF1126_RS00960 or HMPREF1126_RS08780)
   MetaNetX MNXR79909

13. arbutin transport via PEP:Pyr PTS (ARBTpts)
   Arbutin [extracellular space] + Phosphoenolpyruvate [cytosol] → Arbutin 6-phosphate [cytosol] + Pyruvate [cytosol]
   Genes: (HMPREF1126_RS01405 or HMPREF1126_RS01565) and unknown gene and (HMPREF1126_RS01565 or HMPREF1126_RS01405) and (HMPREF1126_RS01565 or HMPREF1126_RS01405) and HMPREF1126_RS05015
   MetaNetX MNXR27756

14. L-arabinose transport via ABC system (ARBabc), EC 3.6.3.17
   L-arabinose [extracellular space] + ATP [cytosol] + H2O [cytosol] → ADP [cytosol] + L-arabinose [cytosol] + H+ [cytosol] + phosphate [cytosol]
   Genes: HMPREF1126_RS01150
   MetaNetX MNXR774

15. L arginine transport in via proton symport (ARGt2)
   L-arginine [extracellular space] + H+ [extracellular space] → L-arginine [cytosol] + H+ [cytosol]
   MetaNetX MNXR786

16. Y+Lat2 Utilized Transport (r1667)
   L-arginine [extracellular space] + Ornithine [cytosol] ⇌ L-arginine [cytosol] + Ornithine [extracellular space]
   Genes: 1161422.3.550.peg
   MetaNetX MNXR30738

17. L-asparagine reversible transport via proton symport (ASNt2r)
   L-asparagine [extracellular space] + H+ [extracellular space] ⇌ L-asparagine [cytosol] + H+ [cytosol]
   MetaNetX MNXR849

18. Biotin transport via ABC system (BTNabc)
   ATP [cytosol] + Biotin [extracellular space] + H2O [cytosol] → ADP [cytosol] + Biotin [cytosol] + H+ [cytosol] + phosphate [cytosol]
   Genes: 1161422.3.1325_16.peg
   MetaNetX MNXR27598

19. Calcium transport via proton antiport, irreversible (CAt4i)
   calcium(2+) [extracellular space] + H+ [cytosol] → calcium(2+) [cytosol] + H+ [extracellular space]
   MetaNetX MNXR1036

20. cellobiose transport via PEPPyr PTS (CELBpts)
   cellobiose [extracellular space] + Phosphoenolpyruvate [cytosol] → 6-Phospho-beta-D-glucosyl-(1,4)-D-glucose [cytosol] + Pyruvate [cytosol]
   Genes: ((HMPREF1126_RS02570 or HMPREF1126_RS01585 or HMPREF1126_RS00875 or HMPREF1126_RS05175 or HMPREF1126_RS07225) and (HMPREF1126_RS05165 or HMPREF1126_RS01570 or HMPREF1126_RS00885 or HMPREF1126_RS02580)) or (HMPREF1126_RS02590 or HMPREF1126_RS01575 or HMPREF1126_RS00890 or HMPREF1126_RS05170)
   MetaNetX MNXR66727

21. L-cysteinylglycine transport via ABC system (CGLYabc)
   ATP [cytosol] + L-cysteinylglycine [extracellular space] + H2O [cytosol] → ADP [cytosol] + L-cysteinylglycine [cytosol] + H+ [cytosol] + phosphate [cytosol]
   Genes: HMPREF1126_RS00940 or HMPREF1126_RS00950 or HMPREF1126_RS00945 or (HMPREF1126_RS08780 or HMPREF1126_RS00960 or HMPREF1126_RS00965)
   MetaNetX MNXR1130

22. CO2 Transporter via Diffusion (CO2t)
   CO2 [extracellular space] ⇌ CO2 [cytosol]
   MetaNetX MNXR96810

23. cobalt transport in/out via permease (no H+) (COBALTt5)
   Co2+ [cytosol] ⇌ Co2+ [extracellular space]
   Genes: HMPREF1126_RS04865 or HMPREF1126_RS01355
   MetaNetX MNXR82021

24. L-cysteine transport via ABC system (CYSabc), EC 3.6.3.21
   ATP [cytosol] + L-cysteine [extracellular space] + H2O [cytosol] → ADP [cytosol] + L-cysteine [cytosol] + H+ [cytosol] + phosphate [cytosol]
   Genes: 1161422.3.146_19.peg or 1161422.3.1803_20.peg
   MetaNetX MNXR1366

25. M-diaminopimelic acid ABC transport (DAPabc)
   meso-2,6-Diaminoheptanedioate [extracellular space] + ATP [cytosol] + H2O [cytosol] → meso-2,6-Diaminoheptanedioate [cytosol] + ADP [cytosol] + H+ [cytosol] + phosphate [cytosol]
   MetaNetX MNXR1433

26. 2-dehydro-3-deoxy-D-gluconate transport via proton symport, reversible (DDGLCNt2r)
   2-Dehydro-3-deoxy-D-gluconate [extracellular space] + H+ [extracellular space] ⇌ 2-Dehydro-3-deoxy-D-gluconate [cytosol] + H+ [cytosol]
   Genes: HMPREF1126_RS07695
   MetaNetX MNXR1483

27. Gemcitabine (2,2-difluorodeoxycytidine) Purine nucleoside ABC transporter (DFDCYTDabc)
   ATP [cytosol] + Gemcitabine [extracellular space] + H2O [cytosol] → ADP [cytosol] + Gemcitabine [cytosol] + H+ [cytosol] + phosphate [cytosol]
   Genes: 1161422.3.1488_22.peg or 1161422.3.1489_23.peg

28. 2,2-Difluorodeoxyuridine export (DFDURIte)
   2,2-Difluorodeoxyuridine [cytosol] → 2,2-Difluorodeoxyuridine [extracellular space]
   Genes: 1161422.3.1488_22.peg or 1161422.3.1489_23.peg

29. ethanol reversible transport via proton symport (ETOHt2r)
   Ethanol [extracellular space] + H+ [extracellular space] ⇌ Ethanol [cytosol] + H+ [cytosol]

30. iron (II) transport via ABC system (FE2abc)
   ATP [cytosol] + Fe2+ [extracellular space] + H2O [cytosol] → ADP [cytosol] + Fe2+ [cytosol] + H+ [cytosol] + phosphate [cytosol]
   Genes: WP_003041482.1 or HMPREF1126_RS04675
   MetaNetX MNXR2211

31. iron (III) transport via ABC system (FE3abc), EC 3.6.3.30
   ATP [cytosol] + Fe3+ [extracellular space] + H2O [cytosol] → ADP [cytosol] + Fe3+ [cytosol] + H+ [cytosol] + phosphate [cytosol]
   MetaNetX MNXR2227

32. formate transport via diffusion (FORt)
   Formate [extracellular space] ⇌ Formate [cytosol]

33. D-fructose transport via PEP:Pyr PTS (FRUpts)
   D-Fructose [extracellular space] + Phosphoenolpyruvate [cytosol] → D-Fructose 1-phosphate [cytosol] + Pyruvate [cytosol]
   Genes: HMPREF1126_RS05015 and HMPREF1126_RS06480 and unknown gene and HMPREF1126_RS06480 and HMPREF1126_RS06480
   MetaNetX MNXR82881

34. Galactitol transport via PEP:Pyr PTS (GALTpts)
   galactitol [extracellular space] + Phosphoenolpyruvate [cytosol] → Galactitol 1-phosphate [cytosol] + Pyruvate [cytosol]
   Genes: HMPREF1126_RS05015 and unknown genes
   MetaNetX MNXR2532

35. D-glucosamine transport via PEP:Pyr PTS (GAMpts)
   D-Glucosamine [extracellular space] + Phosphoenolpyruvate [cytosol] → D-Glucosamine 6-phosphate [cytosol] + Pyruvate [cytosol]
   Genes: unknown gene and HMPREF1126_RS05015
   MetaNetX MNXR2545

36. D-glucose transport via ABC system (GLCabc), EC 3.6.3.17
   ATP [cytosol] + D-glucose [extracellular space] + H2O [cytosol] → ADP [cytosol] + D-glucose [cytosol] + H+ [cytosol] + phosphate [cytosol]
   Genes: HMPREF1126_RS01150
   MetaNetX MNXR93922

37. D-glucose transport via PEP:Pyr PTS (GLCpts)
   D-glucose [extracellular space] + Phosphoenolpyruvate [cytosol] → D-Glucose 6-phosphate [cytosol] + Pyruvate [cytosol]
   Genes: (unknown gene and HMPREF1126_RS05015 and unknown genes or (HMPREF1126_RS04410 and HMPREF1126_RS04410)
   MetaNetX MNXR93928

38. Glycyl-L-asparagine transport via ABC system (GLYASNabc)
   ATP [cytosol] + Glycyl-L-asparagine [extracellular space] + H2O [cytosol] → ADP [cytosol] + Glycyl-L-asparagine [cytosol] + H+ [cytosol] + phosphate [cytosol]
   Genes: HMPREF1126_RS00940 or HMPREF1126_RS00950 or HMPREF1126_RS00945 or (HMPREF1126_RS08780 or HMPREF1126_RS00960 or HMPREF1126_RS00965)
   MetaNetX MNXR66738

39. Glycyl-L-aspartate transport via ABC system (GLYASPabc)
   ATP [cytosol] + Glycyl-L-aspartate [extracellular space] + H2O [cytosol] → ADP [cytosol] + Glycyl-L-aspartate [cytosol] + H+ [cytosol] + phosphate [cytosol]
   Genes: HMPREF1126_RS00940 or HMPREF1126_RS00950 or HMPREF1126_RS00945 or (HMPREF1126_RS00960 or HMPREF1126_RS00965 or HMPREF1126_RS08780)
   MetaNetX MNXR66732

40. Glycine betaine transport via ABC system (GLYBabc)
   ATP [cytosol] + glycine betaine [extracellular space] + H2O [cytosol] → ADP [cytosol] + glycine betaine [cytosol] + H+ [cytosol] + phosphate [cytosol]
   Genes: HMPREF1126_RS05055
   MetaNetX MNXR2744

41. Gly-Cys ABC transporter (GLYCYSabc)
   ATP [cytosol] + Gly-Cys [extracellular space] + H2O [cytosol] → ADP [cytosol] + Gly-Cys [cytosol] + H+ [cytosol] + phosphate [cytosol]
   Genes: HMPREF1126_RS00940 or HMPREF1126_RS00950 or HMPREF1126_RS00945 or (HMPREF1126_RS00965 or HMPREF1126_RS00960 or HMPREF1126_RS08780)
   MetaNetX MNXR29608

42. Glycerol Transport via Channel (GLYCt)
   Glycerol [cytosol] ⇌ Glycerol [extracellular space]
   Genes: HMPREF1126_RS03970
   MetaNetX MNXR100343

43. Glycyl-L-glutamine transport via ABC system (GLYGLNabc)
   ATP [cytosol] + Glycyl-L-glutamine [extracellular space] + H2O [cytosol] → ADP [cytosol] + Glycyl-L-glutamine [cytosol] + H+ [cytosol] + phosphate [cytosol]
   Genes: HMPREF1126_RS00940 or HMPREF1126_RS00950 or HMPREF1126_RS00945 or (HMPREF1126_RS00960 or HMPREF1126_RS00965 or HMPREF1126_RS08780)
   MetaNetX MNXR66739

44. Glycyl-L-glutamate transport via ABC system (GLYGLUabc)
   ATP [cytosol] + Glycyl-L-glutamate [extracellular space] + H2O [cytosol] → ADP [cytosol] + Glycyl-L-glutamate [cytosol] + H+ [cytosol] + phosphate [cytosol]
   Genes: HMPREF1126_RS00940 or HMPREF1126_RS00950 or HMPREF1126_RS00945 or (HMPREF1126_RS08780 or HMPREF1126_RS00960 or HMPREF1126_RS00965)
   MetaNetX MNXR66729

45. Transport of Glycylleucine by the Apical Pept1 Amino Acid Transporters (GLYLEUPEPT1tc)
   Glycylleucine [extracellular space] + H+ [extracellular space] → Glycylleucine [cytosol] + H+ [cytosol]
   Genes: HMPREF1126_RS00940 or HMPREF1126_RS00950 or HMPREF1126_RS00945 or (HMPREF1126_RS08780 or HMPREF1126_RS00965 or HMPREF1126_RS00960)
   MetaNetX MNXR100350

46. Glycyl-L-methionine transport via ABC system (GLYMETabc)
   ATP [cytosol] + Glycyl-L-methionine [extracellular space] + H2O [cytosol] → ADP [cytosol] + Glycyl-L-methionine [cytosol] + H+ [cytosol] + phosphate [cytosol]
   Genes: HMPREF1126_RS00940 or HMPREF1126_RS00950 or HMPREF1126_RS00945 or (HMPREF1126_RS08780 or HMPREF1126_RS00965 or HMPREF1126_RS00960)
   MetaNetX MNXR66730

47. Glycyl-L-phenylalanine transport via ABC system (GLYPHEabc)
   ATP [cytosol] + Glycylphenylalanine [extracellular space] + H2O [cytosol] → ADP [cytosol] + Glycylphenylalanine [cytosol] + H+ [cytosol] + phosphate [cytosol]
   Genes: HMPREF1126_RS00940 or HMPREF1126_RS00950 or HMPREF1126_RS00945 or (HMPREF1126_RS08780 or HMPREF1126_RS00960 or HMPREF1126_RS00965)
   MetaNetX MNXR29610

48. Glycyl-L-proline transport via ABC system (GLYPROabc)
   ATP [cytosol] + Glycylproline [extracellular space] + H2O [cytosol] → ADP [cytosol] + Glycylproline [cytosol] + H+ [cytosol] + phosphate [cytosol]
   Genes: HMPREF1126_RS00940 or HMPREF1126_RS00950 or HMPREF1126_RS00945 or (HMPREF1126_RS08780 or HMPREF1126_RS00965 or HMPREF1126_RS00960)
   MetaNetX MNXR27780

49. Glycyl-L-tyrosine transport via ABC system (GLYTYRabc)
   ATP [cytosol] + Glycyl-L-tyrosine [extracellular space] + H2O [cytosol] → ADP [cytosol] + Glycyl-L-tyrosine [cytosol] + H+ [cytosol] + phosphate [cytosol]
   Genes: HMPREF1126_RS00940 or HMPREF1126_RS00950 or HMPREF1126_RS00945 or (HMPREF1126_RS08780 or HMPREF1126_RS00965 or HMPREF1126_RS00960)
   MetaNetX MNXR29611

50. H2O Transport via Diffusion (H2Ot)
   H2O [extracellular space] ⇌ H2O [cytosol]
   MetaNetX MNXR98641

51. h2s transport (diffusion) (H2St)
   Hydrogen sulfide [extracellular space] ⇌ Hydrogen sulfide [cytosol]
   MetaNetX MNXR31666

52. Heme transport via ABC system (HEMEti), EC 3.6.3.41
   ATP [cytosol] + H2O [cytosol] + Protoheme [extracellular space] → ADP [cytosol] + H+ [cytosol] + Protoheme [cytosol] + phosphate [cytosol]
   MetaNetX MNXR76153

53. Transport of L-Histidine by Y+ Transporter (HISCAT1)
   L-histidine [cytosol] ⇌ L-histidine [extracellular space]
   Genes: 1161422.3.1809_16.peg

54. Hydroxymethylpyrimidine transport via ABC (HMPyrABC)
   4-Amino-5-hydroxymethyl-2-methylpyrimidine [extracellular space] + ATP [cytosol] + H2O [cytosol] → 4-Amino-5-hydroxymethyl-2-methylpyrimidine [cytosol] + ADP [cytosol] + H+ [cytosol] + phosphate [cytosol]
   Genes: 1161422.3.301_26.peg or 1161422.3.302_29.peg or 1161422.3.303_28.peg

55. L-isoleucine transport via ABC system (ILEabc)
   ATP [cytosol] + H2O [cytosol] + L-isoleucine [extracellular space] → ADP [cytosol] + H+ [cytosol] + L-isoleucine [cytosol] + phosphate [cytosol]
   Genes: 1161422.3.1905_22.peg or 1161422.3.1906_23.peg or 1161422.3.1907_26.peg or 1161422.3.1908_25.peg or 1161422.3.1909.peg
   MetaNetX MNXR3094

56. L-isoleucine reversible transport via proton symport (ILEt2r)
   H+ [extracellular space] + L-isoleucine [extracellular space] ⇌ H+ [cytosol] + L-isoleucine [cytosol]
   Genes: HMPREF1126_RS07830
   MetaNetX MNXR3095

57. Transport of L-Isoleucine  via Sodium Symport (ILEt4)
   L-isoleucine [extracellular space] + Sodium [extracellular space] → L-isoleucine [cytosol] + Sodium [cytosol]
   Genes: 1161422.3.1586_27.peg
   MetaNetX MNXR100823

58. Lactose transport via PEP:Pyr PTS (LACpts), EC 2.8.3.1
   Lactose [extracellular space] + Phosphoenolpyruvate [cytosol] → Lactose 6-phosphate [cytosol] + Pyruvate [cytosol]
   Genes: HMPREF1126_RS04940 or HMPREF1126_RS04935 or HMPREF1126_RS04940
   MetaNetX MNXR3198

59. L-leucine transport via ABC system (LEUabc)
   ATP [cytosol] + H2O [cytosol] + L-leucine [extracellular space] → ADP [cytosol] + H+ [cytosol] + L-leucine [cytosol] + phosphate [cytosol]
   Genes: 1161422.3.1905_22.peg or 1161422.3.1906_23.peg or 1161422.3.1907_26.peg or 1161422.3.1908_25.peg or 1161422.3.1909.peg
   MetaNetX MNXR3222

60. L-leucine reversible transport via proton symport (LEUt2r)
   H+ [extracellular space] + L-leucine [extracellular space] ⇌ H+ [cytosol] + L-leucine [cytosol]
   Genes: HMPREF1126_RS07830
   MetaNetX MNXR3223

61. Transport of L-Leucine via Sodium Symport (LEUt4)
   L-leucine [extracellular space] + Sodium [extracellular space] → L-leucine [cytosol] + Sodium [cytosol]
   Genes: 1161422.3.1586_27.peg
   MetaNetX MNXR101056

62. L-Lactate Reversible Transport via Proton Symport (L_LACt2r)
   H+ [extracellular space] + L-lactate [extracellular space] ⇌ H+ [cytosol] + L-lactate [cytosol]
   MetaNetX MNXR101277

63. maltohexaose transport via ABC system (MALTHXabc)
   ATP [cytosol] + H2O [cytosol] + Maltohexaose [extracellular space] → ADP [cytosol] + H+ [cytosol] + Maltohexaose [cytosol] + phosphate [cytosol]
   Genes: HMPREF1126_RS03335 or HMPREF1126_RS03340 or HMPREF1126_RS03330
   MetaNetX MNXR55687

64. Maltotriose transport via ABC system (MALTTRabc), EC 3.6.3
   ATP [cytosol] + H2O [cytosol] + maltotriose [extracellular space] → ADP [cytosol] + H+ [cytosol] + maltotriose [cytosol] + phosphate [cytosol]
   Genes: HMPREF1126_RS03335 and unknown gene and HMPREF1126_RS03340 and HMPREF1126_RS03330
   MetaNetX MNXR55689

65. maltose transport via ABC system (MALTabc), EC 3.6.3.19
   ATP [cytosol] + H2O [cytosol] + Maltose [extracellular space] → ADP [cytosol] + H+ [cytosol] + Maltose [cytosol] + phosphate [cytosol]
   Genes: HMPREF1126_RS01150 or (HMPREF1126_RS03335 and HMPREF1126_RS03330 and HMPREF1126_RS03340)
   MetaNetX MNXR3403

66. maltose transport via PEP:Pyr PTS (MALTpts)
   Maltose [extracellular space] + Phosphoenolpyruvate [cytosol] → Maltose 6-phosphate [cytosol] + Pyruvate [cytosol]
   Genes: unknown gene and HMPREF1126_RS04410 and HMPREF1126_RS05015 and HMPREF1126_RS04410
   MetaNetX MNXR3404

67. D-mannose transport via PEP:Pyr PTS (MANpts)
   D-Mannose [extracellular space] + Phosphoenolpyruvate [cytosol] → D-Mannose 6-phosphate [cytosol] + Pyruvate [cytosol]
   Genes: HMPREF1126_RS08470 or (unknown gene and HMPREF1126_RS08480 and HMPREF1126_RS05015 and HMPREF1126_RS08480 and HMPREF1126_RS08475)
   MetaNetX MNXR3429

68. L-methionyl-L-alanine transport via ABC system (METALAabc)
   ATP [cytosol] + H2O [cytosol] + L-methionyl-L-alanine [extracellular space] → ADP [cytosol] + H+ [cytosol] + L-methionyl-L-alanine [cytosol] + phosphate [cytosol]
   Genes: HMPREF1126_RS00940 or HMPREF1126_RS00950 or HMPREF1126_RS00945 or (HMPREF1126_RS00965 or HMPREF1126_RS00960 or HMPREF1126_RS08780)
   MetaNetX MNXR79907

69. D-methionine transport via ABC system (METDabc)
   ATP [cytosol] + H2O [cytosol] + D-Methionine [extracellular space] → ADP [cytosol] + H+ [cytosol] + D-Methionine [cytosol] + phosphate [cytosol]
   Genes: unknown gene and HMPREF1126_RS00700 and HMPREF1126_RS00685
   MetaNetX MNXR3489

70. L-methionine S-oxide transport via ABC system (METSOX1abc)
   ATP [cytosol] + H2O [cytosol] + L-Methionine Sulfoxide [extracellular space] → ADP [cytosol] + H+ [cytosol] + L-Methionine Sulfoxide [cytosol] + phosphate [cytosol]
   Genes: HMPREF1126_RS00685 and unknown gene and HMPREF1126_RS00700
   MetaNetX MNXR3496

71. L-methionine R-oxide transport via ABC system (METSOX2abc)
   ATP [cytosol] + H2O [cytosol] + L-methionine-R-sulfoxide [extracellular space] → ADP [cytosol] + H+ [cytosol] + L-methionine-R-sulfoxide [cytosol] + phosphate [cytosol]
   Genes: HMPREF1126_RS00685 and HMPREF1126_RS00700 and unknown gene
   MetaNetX MNXR27805

72. L-methionine transport via ABC system (METabc)
   ATP [cytosol] + H2O [cytosol] + L-methionine [extracellular space] → ADP [cytosol] + H+ [cytosol] + L-methionine [cytosol] + phosphate [cytosol]
   Genes: 1161422.3.142_24.peg or 1161422.3.143_23.peg or 1161422.3.145_25.peg or 1161422.3.882_26.peg or 1161422.3.889_27.peg or 1161422.3.890_28.peg
   MetaNetX MNXR3503

73. Menaquinone secretion (menaquinone 7) (MK7te)
   Menaquinone 7 [extracellular space] → Menaquinone 7 [cytosol]
   MetaNetX MNXR80882

74. mannitol transport via PEP:Pyr PTS (MNLpts)
   D-Mannitol [extracellular space] + Phosphoenolpyruvate [cytosol] → D-Mannitol 1-phosphate [cytosol] + Pyruvate [cytosol]
   Genes: unknown gene and HMPREF1126_RS05015 and unknown genes
   MetaNetX MNXR38088

75. manganese transport via ABC system (MNabc), EC 3.6.3.35
   ATP [cytosol] + H2O [cytosol] + Mn2+ [extracellular space] → ADP [cytosol] + H+ [cytosol] + Mn2+ [cytosol] + phosphate [cytosol]
   Genes: HMPREF1126_RS00025 and unknown gene and HMPREF1126_RS00030 and HMPREF1126_RS00035
   MetaNetX MNXR19986

76. manganese transport in via proton symport (MNt2)
   H+ [extracellular space] + Mn2+ [extracellular space] → H+ [cytosol] + Mn2+ [cytosol]
   Genes: HMPREF1126_RS04180
   MetaNetX MNXR69476

77. Nicotinic acid transport in via ABC transporter (NACabc)
   ATP [cytosol] + H2O [cytosol] + Nicotinate [extracellular space] → ADP [cytosol] + H+ [cytosol] + Nicotinate [cytosol] + phosphate [cytosol]
   Genes: 1161422.3.1600.peg

78. Transport of Ammonium ion (NH4tb), EC 3.2.1.18
   Ammonium [extracellular space] ⇌ Ammonium [cytosol]
   MetaNetX MNXR82602

79. O2 transport in via diffusion (O2t5i)
   O2 [extracellular space] → O2 [cytosol]

80. phosphate transport via ABC system (PIabc), EC 3.6.3.27
   ATP [cytosol] + H2O [cytosol] + phosphate [extracellular space] → ADP [cytosol] + H+ [cytosol] + 2 phosphate [cytosol]
   Genes: (HMPREF1126_RS06745 or HMPREF1126_RS06740) and HMPREF1126_RS06735 and HMPREF1126_RS06730 and HMPREF1126_RS06725
   MetaNetX MNXR4293

81. PIt7ir
   3 Sodium [extracellular space] + phosphate [extracellular space] → 3 Sodium [cytosol] + phosphate [cytosol]
   Genes: WP_003043125.1 or HMPREF1126_RS08580

82. Pantothenate transport via ECF transporter (PNTOabc)
   ATP [cytosol] + H2O [cytosol] + (R)-Pantothenate [extracellular space] → ADP [cytosol] + H+ [cytosol] + phosphate [cytosol] + (R)-Pantothenate [cytosol]
   Genes: 1161422.3.1384.peg

83. L-proline transport via ABC system (PROabc)
   ATP [cytosol] + H2O [cytosol] + L-proline [extracellular space] → ADP [cytosol] + H+ [cytosol] + phosphate [cytosol] + L-proline [cytosol]
   Genes: HMPREF1126_RS05055
   MetaNetX MNXR4453

84. Putrescine-ABC transport (PTRCabc), EC 3.6.3.31
   ATP [cytosol] + H2O [cytosol] + Putrescine [extracellular space] → ADP [cytosol] + H+ [cytosol] + phosphate [cytosol] + Putrescine [cytosol]
   Genes: HMPREF1126_RS01750 and unknown genes and HMPREF1126_RS01740 and HMPREF1126_RS01745 and HMPREF1126_RS01755 and unknown gene
   MetaNetX MNXR29076

85. Pyridoxine transport via ECF transporter (PYDXNabc)
   ATP [cytosol] + H2O [cytosol] + Pyridoxine [extracellular space] → ADP [cytosol] + H+ [cytosol] + phosphate [cytosol] + Pyridoxine [cytosol]
   Genes: 1161422.3.206_18.peg

86. riboflavin transport in via proton symport reversible (RIBFLVt2r)
   H+ [extracellular space] + Riboflavin [extracellular space] ⇌ H+ [cytosol] + Riboflavin [cytosol]
   Genes: HMPREF1126_RS04605
   MetaNetX MNXR4624

87. Riboflavin Transport (ATP Dependent) (RIBFLVt3)
   ATP [cytosol] + H2O [cytosol] + Riboflavin [extracellular space] → ADP [cytosol] + H+ [cytosol] + phosphate [cytosol] + Riboflavin [cytosol]
   Genes: 1161422.3.947.peg
   MetaNetX MNXR104031

88. salicin transport via PEP:Pyr PTS (SALCpts)
   Phosphoenolpyruvate [cytosol] + Salicin [extracellular space] → Pyruvate [cytosol] + Salicin 6-phosphate [cytosol]
   Genes: (HMPREF1126_RS01565 or HMPREF1126_RS01405) and unknown gene and (HMPREF1126_RS01405 or HMPREF1126_RS01565) and (HMPREF1126_RS01565 or HMPREF1126_RS01405) and HMPREF1126_RS05015
   MetaNetX MNXR55898

89. D sorbitol transport via PEPPyr PTS (SBTpts)
   Phosphoenolpyruvate [cytosol] + D-glucitol [extracellular space] → Pyruvate [cytosol] + D-Sorbitol 6-phosphate [cytosol]
   Genes: unknown genes and HMPREF1126_RS05015
   MetaNetX MNXR4785

90. Siroheme transport via ABC system (SHEMEabc)
   ATP [cytosol] + H2O [cytosol] + Siroheme [extracellular space] → ADP [cytosol] + H+ [cytosol] + phosphate [cytosol] + Siroheme [cytosol]

91. sulfate transport in via proton symport (SO4t2)
   H+ [extracellular space] + sulfate [extracellular space] ⇌ H+ [cytosol] + sulfate [cytosol]
   Genes: HMPREF1126_RS00710 or WP_003028857.1
   MetaNetX MNXR4870

92. spermidine transport via ABC system (SPMDabc), EC 3.6.3.31
   ATP [cytosol] + H2O [cytosol] + Spermidine [extracellular space] → ADP [cytosol] + H+ [cytosol] + phosphate [cytosol] + Spermidine [cytosol]
   Genes: HMPREF1126_RS01750 and HMPREF1126_RS01740 and unknown genes and HMPREF1126_RS01745 and HMPREF1126_RS01755 and unknown gene
   MetaNetX MNXR29075

93. Succinate transport via diffusion (SUCCt)
   Succinate [cytosol] ⇌ Succinate [extracellular space]

94. sucrose transport via PEP:Pyr PTS (SUCpts), EC 2.7.1.69
   Phosphoenolpyruvate [cytosol] + Sucrose [extracellular space] → Pyruvate [cytosol] + Sucrose 6-phosphate [cytosol]
   Genes: HMPREF1126_RS00920 and HMPREF1126_RS05015 and HMPREF1126_RS00920 and unknown gene
   MetaNetX MNXR4963

95. thiamine transport via ABC system (THMabc)
   ATP [cytosol] + H2O [cytosol] + Thiamin [extracellular space] → ADP [cytosol] + H+ [cytosol] + phosphate [cytosol] + Thiamin [cytosol]
   Genes: unknown gene and HMPREF1126_RS01450 and HMPREF1126_RS01455
   MetaNetX MNXR5051

96. trehalose transport via PEP:Pyr PTS (TREpts), EC 2.7.1.69
   Phosphoenolpyruvate [cytosol] + Trehalose [extracellular space] → Pyruvate [cytosol] + alpha,alpha-Trehalose 6-phosphate [cytosol]
   Genes: HMPREF1126_RS09335 and HMPREF1126_RS05015 and HMPREF1126_RS09335 and unknown gene
   MetaNetX MNXR5126

97. L-tryptophan reversible transport via proton symport (TRPt2r)
   H+ [extracellular space] + L-tryptophan [extracellular space] ⇌ H+ [cytosol] + L-tryptophan [cytosol]
   MetaNetX MNXR5145

98. uracil transport in via proton symport (URAt2)
   H+ [extracellular space] + uracil [extracellular space] → H+ [cytosol] + uracil [cytosol]
   Genes: HMPREF1126_RS08220

99. L-valine transport via ABC system (VALabc)
   ATP [cytosol] + H2O [cytosol] + L-valine [extracellular space] → ADP [cytosol] + H+ [cytosol] + phosphate [cytosol] + L-valine [cytosol]
   Genes: 1161422.3.1905_22.peg or 1161422.3.1906_23.peg or 1161422.3.1907_26.peg or 1161422.3.1908_25.peg or 1161422.3.1909.peg
   MetaNetX MNXR5322

100. L-valine reversible transport via proton symport (VALt2r)
   H+ [extracellular space] + L-valine [extracellular space] ⇌ H+ [cytosol] + L-valine [cytosol]
   Genes: HMPREF1126_RS07830
   MetaNetX MNXR5323

101. L-Valine Transport in via Sodium Symport (VALt4)
   Sodium [extracellular space] + L-valine [extracellular space] → Sodium [cytosol] + L-valine [cytosol]
   Genes: 1161422.3.1586_27.peg
   MetaNetX MNXR105189

102. xanthine transport in via proton symport (XANt2)
   H+ [extracellular space] + Xanthine [extracellular space] → H+ [cytosol] + Xanthine [cytosol]
   Genes: HMPREF1126_RS07750 or WP_003042613.1

103. Major Facilitator(MFS) TCDB:2.A.1.14.6 (r2137)
   Chloride [extracellular space] ⇌ Chloride [cytosol]
   Genes: HMPREF1126_RS08355
   MetaNetX MNXR1218

104. 7-Aminoclonazepam transport, reversible, hypothetical reaction (t7ACZP)
   7-Aminoclonazepam [extracellular space] ⇌ 7-Aminoclonazepam [cytosol]

105. 7-Amino Nitrozepam transport, reversible, hypothetical reaction (tANZP)
   7-Amino Nitrozepam [extracellular space] ⇌ 7-Amino Nitrozepam [cytosol]

106. Chloramphenicol transport, reversible, hypothetical reaction (tCAP)
   Chloramphenicol [extracellular space] ⇌ Chloramphenicol [cytosol]

107. Clonazepam transport, reversible, hypothetical reaction (tCZP)
   Clonazepam [extracellular space] ⇌ Clonazepam [cytosol]

108. Nitrosochloramphenicol transport, reversible, hypothetical reaction (tNCAP)
   Nitrosochloramphenicol [extracellular space] ⇌ Nitrosochloramphenicol [cytosol]

109. Nitrazepam transport, reversible, hypothetical reaction (tNZP)
   Nitrazepam, Benzalin, Neozepam [extracellular space] ⇌ Nitrazepam, Benzalin, Neozepam [cytosol]

110. cadmium transport out via antiport, reversible (CD2t6r)
   Cadmium [cytosol] + H+ [extracellular space] + potassium [extracellular space] ⇌ Cadmium [extracellular space] + H+ [cytosol] + potassium [cytosol]
   Genes: HMPREF1126_RS03400
   MetaNetX MNXR79902

111. potassium transport via uniport reversible (facilitated diffusion) (Kt1r)
   potassium [extracellular space] ⇌ potassium [cytosol]
   MetaNetX MNXR3189

112. potassium proton antiporter irreversible (Kt3)
   H+ [extracellular space] + potassium [cytosol] → H+ [cytosol] + potassium [extracellular space]
   Genes: (HMPREF1126_RS08745 or HMPREF1126_RS04590) or (HMPREF1126_RS04595 or HMPREF1126_RS08740)

113. Zinc transport out via antiport (ZN2t4)
   H+ [extracellular space] + potassium [extracellular space] + Zinc [cytosol] ⇌ H+ [cytosol] + potassium [cytosol] + Zinc [extracellular space]
   Genes: HMPREF1126_RS03400
   MetaNetX MNXR27629

114. zinc transport via ABC system (ZNabc), EC 3.6.3.5
   ATP [cytosol] + H2O [cytosol] + Zinc [extracellular space] → ADP [cytosol] + H+ [cytosol] + phosphate [cytosol] + Zinc [cytosol]
   Genes: HMPREF1126_RS04215 and unknown gene and (HMPREF1126_RS02870 or HMPREF1126_RS04210)
   MetaNetX MNXR5385

115. Copper transport via ABC system (Cuabc), EC 3.6.3.4
   ATP [cytosol] + Cu2+ [extracellular space] + H2O [cytosol] → ADP [cytosol] + Cu2+ [cytosol] + H+ [cytosol] + phosphate [cytosol]
   Genes: HMPREF1126_RS04230
   MetaNetX MNXR19990

116. Copper export via ATPase (Cut1), EC 3.6.3, 3.6.3.4
   ATP [cytosol] + Cu2+ [cytosol] + H2O [cytosol] → ADP [cytosol] + Cu2+ [extracellular space] + H+ [cytosol] + phosphate [cytosol]
   Genes: HMPREF1126_RS04230
   MetaNetX MNXR19990

117. Folate Transport by ABCa11 (FOLABCCte)
   ATP [cytosol] + Folate [cytosol] + H2O [cytosol] → ADP [cytosol] + Folate [extracellular space] + H+ [cytosol] + phosphate [cytosol]
   Genes: 1161422.3.38_25.peg or 1161422.3.746_26.peg or 1161422.3.747_27.peg or 1161422.3.748_27.peg

118. Folate Transport via Proton Symport (FOLt)
   Folate [extracellular space] + H+ [extracellular space] ⇌ Folate [cytosol] + H+ [cytosol]
   MetaNetX MNXR99612

119. magnesium transport via ABC system (MG2abc), EC 3.6.3.2
   ATP [cytosol] + H2O [cytosol] + magnesium [extracellular space] → ADP [cytosol] + H+ [cytosol] + magnesium [cytosol] + phosphate [cytosol]
   MetaNetX MNXR3513

120. magnesium transport in/out via permease (no H+) (MGt5)
   magnesium [cytosol] ⇌ magnesium [extracellular space]
   Genes: (WP_037567274.1 or WP_003039566.1 or WP_003030058.1) or (HMPREF1126_RS01355 or HMPREF1126_RS04865)
   MetaNetX MNXR3516

Genes: HMPREF1126_RS05015, HMPREF1126_RS00940, HMPREF1126_RS00950, HMPREF1126_RS00945, HMPREF1126_RS00965, HMPREF1126_RS00960, HMPREF1126_RS08780, HMPREF1126_RS01405, HMPREF1126_RS01565, HMPREF1126_RS01150, 1161422.3.1325_16.peg, HMPREF1126_RS03400, HMPREF1126_RS02570, HMPREF1126_RS01585, HMPREF1126_RS00875, HMPREF1126_RS05175, HMPREF1126_RS07225, HMPREF1126_RS05165, HMPREF1126_RS01570, HMPREF1126_RS00885, HMPREF1126_RS02580, HMPREF1126_RS02590, HMPREF1126_RS01575, HMPREF1126_RS00890, HMPREF1126_RS05170, HMPREF1126_RS04865, HMPREF1126_RS01355, 1161422.3.146_19.peg, 1161422.3.1803_20.peg, HMPREF1126_RS04230, HMPREF1126_RS07695, 1161422.3.1488_22.peg, 1161422.3.1489_23.peg, WP_003041482.1, HMPREF1126_RS04675, 1161422.3.38_25.peg, 1161422.3.746_26.peg, 1161422.3.747_27.peg, 1161422.3.748_27.peg, HMPREF1126_RS06480, HMPREF1126_RS04410, HMPREF1126_RS05055, HMPREF1126_RS03970, 1161422.3.1809_16.peg, 1161422.3.301_26.peg, 1161422.3.302_29.peg, 1161422.3.303_28.peg, 1161422.3.1905_22.peg, 1161422.3.1906_23.peg, 1161422.3.1907_26.peg, 1161422.3.1908_25.peg, 1161422.3.1909.peg, HMPREF1126_RS07830, 1161422.3.1586_27.peg, HMPREF1126_RS08745, HMPREF1126_RS04590, HMPREF1126_RS04595, HMPREF1126_RS08740, HMPREF1126_RS04940, HMPREF1126_RS04935, HMPREF1126_RS03335, HMPREF1126_RS03340, HMPREF1126_RS03330, HMPREF1126_RS08470, HMPREF1126_RS08480, HMPREF1126_RS08475, HMPREF1126_RS00700, HMPREF1126_RS00685, 1161422.3.142_24.peg, 1161422.3.143_23.peg, 1161422.3.145_25.peg, 1161422.3.882_26.peg, 1161422.3.889_27.peg, 1161422.3.890_28.peg, WP_037567274.1, WP_003039566.1, WP_003030058.1, HMPREF1126_RS00025, HMPREF1126_RS00030, HMPREF1126_RS00035, HMPREF1126_RS04180, 1161422.3.1600.peg, HMPREF1126_RS06745, HMPREF1126_RS06740, HMPREF1126_RS06735, HMPREF1126_RS06730, HMPREF1126_RS06725, WP_003043125.1, HMPREF1126_RS08580, 1161422.3.1384.peg, HMPREF1126_RS01750, HMPREF1126_RS01740, HMPREF1126_RS01745, HMPREF1126_RS01755, 1161422.3.206_18.peg, HMPREF1126_RS04605, 1161422.3.947.peg, HMPREF1126_RS00710, WP_003028857.1, HMPREF1126_RS00920, HMPREF1126_RS01450, HMPREF1126_RS01455, HMPREF1126_RS09335, HMPREF1126_RS08220, HMPREF1126_RS07750, WP_003042613.1, HMPREF1126_RS04215, HMPREF1126_RS02870, HMPREF1126_RS04210, 1161422.3.550.peg, HMPREF1126_RS08355